AGORA2 Pseudomonas putida DOT T1E: CoA synthesis
Organism: Pseudomonas putida DOT T1E
12 reactions and 12 genes.
Reactions are grouped by the subsystem they have in other AGORA2 strains.

- 3-methyl-2-oxobutanoate + Water + 5,10-Methylenetetrahydrofolate → 2-Dehydropantoate + 5,6,7,8-Tetrahydrofolate in the cytoplasm. 3-methyl-2-oxobutanoate hydroxymethyltransferase (EC 2.1.2.11), encoded by 1196325.3.628.peg.
- 2-Dehydropantoate + proton + Nicotinamide adenine dinucleotide phosphate - reduced → Nicotinamide adenine dinucleotide phosphate + (R)-Pantoate in the cytoplasm. 2-dehydropantoate 2-reductase (EC 1.1.1.169), encoded by 1196325.3.3835.peg or 1196325.3.4325.peg or 1196325.3.5314.peg.
- beta-alanine + ATP + (R)-Pantoate → AMP + proton + (R)-Pantothenate + Diphosphate in the cytoplasm. pantothenate synthase (EC 6.3.2.1), encoded by 1196325.3.629.peg.
- ATP + (R)-Pantothenate → D-4-Phosphopantothenate + ADP + proton in the cytoplasm. Pantothenate Kinase (EC 2.7.1.33), encoded by 1196325.3.352_9.peg.
- D-4-Phosphopantothenate + ATP + L-cysteine → N-((R)-4-Phosphopantothenoyl)-L-cysteine + AMP + proton + Diphosphate in the cytoplasm. Phosphopantothenate-Cysteine Ligase (EC 6.3.2.-, 6.3.2.5), encoded by T1E_RS24010.
- N-((R)-4-Phosphopantothenoyl)-L-cysteine + proton → Carbon dioxide + Pantetheine 4-phosphate in the cytoplasm. Phosphopantothenoylcysteine Decarboxylase (EC 4.1.1.36), encoded by 1196325.3.4651.peg.
- ATP + proton + Pantetheine 4-phosphate → Dephospho-CoA + Diphosphate in the cytoplasm. Phosphopantetheine Adenylyltransferase (Ec 2.7.7.3), encoded by 1196325.3.4634_15.peg.
- ATP + Dephospho-CoA → ADP + Coenzyme A + proton in the cytoplasm. Dephospho Coenzyme A Kinase (EC 2.7.1.24), encoded by 1196325.3.793_12.peg.
- ATP + pantetheine ⇌ ADP + proton + Pantetheine 4-phosphate in the cytoplasm. ATP:Pantothenate 4-Phosphotransferase (EC 2.7.1.33), encoded by 1196325.3.352_9.peg.
- D-4-Phosphopantothenate + CTP + L-cysteine → N-((R)-4-Phosphopantothenoyl)-L-cysteine + CMP + proton + Diphosphate in the cytoplasm. (R)-4-Phosphopantothenate:L-Cysteine Ligase Ec:6.3.2.5, encoded by 1196325.3.4651.peg.
- apoprotein + Coenzyme A → acyl carrier protein + proton + adenosine 3,5-bismonophosphate(4-) in the cytoplasm. acyl-carrier protein synthase (EC 2.7.8.7), encoded by T1E_RS20485.
- acyl carrier protein + Water → apoprotein + proton + Pantetheine 4-phosphate in the cytoplasm. [acyl-carrier-protein] phosphodiesterase (EC 3.1.4.14), encoded by T1E_RS25245.